1244529.3 (emmamglass/PATHGENN): Limonene and pinene degradation
Organism: Campylobacter fetus subsp. testudinum Sp3
5 reactions and 2 genes.
The model file names no subsystems; reactions are grouped by the subsystem or pathway that their identifiers have in BiGG, VMH, KEGG or MetaCyc, so a group may be only a fragment of its pathway.
Identifiers like mes:Meso_3721 are KEGG genes, often of other species, which seem to stand in for this genome's matching genes.

reaction | equation | compartment | EC | gene rule | PMID
limonene,NADPH:oxygen oxidoreductase | (+)-Limonene + NADPH + O2 + H+ → Limonene oxide + H2O + NADP | cytosol | 1.14.13.107 | mes:Meso_3721 | -
(S)-limonene,NADH:oxygen oxidoreductase | Limonene + NADH + O2 + H+ → (4S)-Limonene-1,2-epoxide + H2O + NAD | cytosol | 1.14.13.107 | mes:Meso_3721 | -
Limonene 1,2-Monooxygenase | NADH + O2 + H+ + (+)-Limonene → H2O + NAD + Limonene oxide | cytosol | 1.14.13.107 | mes:Meso_3721 | -
(S)-limonene,NADPH:oxygen oxidoreductase | NADPH + O2 + H+ + Limonene → H2O + NADP + (4S)-Limonene-1,2-epoxide | cytosol | 1.14.13.107 | mes:Meso_3721 | -
Perillyl-alcohol:NAD+ oxidoreductase | Perillyl alcohol + NAD ⇌ Perillaldehyde + NADH + H+ | cytosol | 1.1.1.144 | ag:AAC25032 | -

Genes: mes:Meso_3721, ag:AAC25032